Pyrimidine metabolism in an organism or community that the file does not name
Subsystem of YH_bin_16_pep (JianfengLiu1/Biohydrogen_GEMs_iMeta), a genome-scale metabolic model of an organism or community that the file does not name. It holds 4 reactions and 3 genes.
The model file names no subsystems; reactions are grouped by the subsystem or pathway that their identifiers have in BiGG, VMH, KEGG or MetaCyc, so a group may be only a fragment of its pathway.

1. DCMP deaminase, EC 3.5.4.12
   DCMP + H2O + H+ → DUMP + Ammonium  (cytosol)
   Genes: YH_bin_16_GM001160
   Rhea 22924, 22925; KEGG R01663; MetaNetX MNXR97185

2. Thymidylate synthase (FAD dependent), EC 2.1.1.148
   DUMP + H+ + 5,10-Methylenetetrahydrofolate + NADPH → DTMP + NADP+ + 5,6,7,8-Tetrahydrofolate  (cytosol)

3. Pyruvate kinase(5), EC 2.7.1.40
   H+ + IDP + Phosphoenolpyruvate → ITP + Pyruvate  (cytosol)
   Genes: YH_bin_16_GM001299
   KEGG R00724; MetaNetX MNXR103374

4. Pyrimidine-nucleoside phosphorylase (cytosine), EC 2.4.2.2
   Cytosine + Alpha-D-Ribose 1-phosphate ⇌ Cytidine + Phosphate  (cytosol)
   Genes: YH_bin_16_GM000266
   KEGG R02296; MetaNetX MNXR103376